One subsystem of Lactobacillus plantarum strain Zhang-LL (Tjmoutinho/Lactobacillus), a genome-scale metabolic model of Lactiplantibacillus plantarum: 20 reactions and 15 genes.
The model file names no subsystems; reactions are grouped by the subsystem or pathway that their identifiers have in BiGG, VMH, KEGG or MetaCyc, so a group may be only a fragment of its pathway.

1. Creatinine iminohydrolase, EC 3.5.4.1, 3.5.4.21
   H2O + H+ + Creatinine <=> NH3 + N-Methylhydantoin  (cytosol)
   Genes: 1590_._185_._peg_._1097

2. 1-Pyrroline-4-hydroxy-2-carboxylate aminohydrolase (decyclizing), EC 3.5.4.22
   NH3 + 2,5-Dioxopentanoate => H2O + H+ + 1-Pyrroline-4-hydroxy-2-carboxylate  (cytosol)
   Genes: 1590_._185_._peg_._1095

3. gamma-glutamyl-gamma aminobutyric acid dehydrogenase, EC 1.2.1.-
   H2O + NADP + gamma-glutamyl-gamma-butyraldehyde => NADPH + 2 H+ + gamma-Glutamyl-GABA  (cytosol)
   Genes: 1590_._185_._peg_._2109

4. N2-Acetyl-L-ornithine:2-oxoglutarate aminotransferase, EC 2.6.1.11
   2-Oxoglutarate + N-Acetylornithine <=> L-Glutamate + 2-Acetamido-5-oxopentanoate  (cytosol)
   Genes: 1590_._185_._peg_._411

5. ATP:L-glutamate 5-phosphotransferase, EC 2.7.2.11
   ATP + L-Glutamate <=> ADP + L-Glutamyl 5-phosphate  (cytosol)
   Genes: 1590_._185_._peg_._14

6. L-glutamate-5-semialdehyde:NADP+ 5-oxidoreductase (phosphorylating), EC 1.2.1.41
   NADPH + H+ + L-Glutamyl 5-phosphate => NADP + Phosphate + L-Glutamate5-semialdehyde  (cytosol)
   Genes: 1590_._185_._peg_._15

7. L-glutamate 5-semialdehyde dehydratase (spontaneous)
   L-Glutamate5-semialdehyde => H2O + H+ + 1-Pyrroline-5-carboxylate  (cytosol)

8. L-Proline:NADP+ 5-oxidoreductase, EC 1.5.1.2
   NADP + L-Proline <=> NADPH + 2 H+ + 1-Pyrroline-5-carboxylate  (cytosol)
   Genes: 1590_._185_._peg_._439

9. L-Proline:NAD+ 5-oxidoreductase, EC 1.5.1.2
   NAD + L-Proline <=> NADH + 2 H+ + 1-Pyrroline-5-carboxylate  (cytosol)
   Genes: 1590_._185_._peg_._439

10. Acetyl-CoA:L-glutamate N-acetyltransferase, EC 2.3.1.1
   Acetyl-CoA + L-Glutamate => CoA + H+ + N-Acetyl-L-glutamate  (cytosol)
   Genes: 1590_._185_._peg_._409

11. N2-Acetyl-L-ornithine:L-glutamate N-acetyltransferase, EC 2.3.1.35
   L-Glutamate + N-Acetylornithine <=> Ornithine + N-Acetyl-L-glutamate  (cytosol)
   Genes: 1590_._185_._peg_._409

12. L-ornithine carboxy-lyase (putrescine-forming), EC 4.1.1.17
   Ornithine + H+ => CO2 + Putrescine  (cytosol)
   Genes: 1590_._185_._peg_._1348

13. Carbamoyl-phosphate:L-ornithine carbamoyltransferase, EC 2.1.3.3
   Ornithine + Carbamoylphosphate => Phosphate + H+ + Citrulline  (cytosol)
   Genes: 1590_._185_._peg_._412

14. ATP:N-acetyl-L-glutamate 5-phosphotransferase, EC 2.7.2.8
   ATP + N-Acetyl-L-glutamate <=> ADP + n-acetylglutamyl-phosphate  (cytosol)
   Genes: 1590_._185_._peg_._410 or 1590_._185_._peg_._410

15. N-acetyl-L-glutamate-5-semialdehyde:NADP+ 5-oxidoreductase (phosphrylating), EC 1.2.1.38
   NADPH + H+ + n-acetylglutamyl-phosphate => NADP + Phosphate + 2-Acetamido-5-oxopentanoate  (cytosol)
   Genes: 1590_._185_._peg_._408

16. 4-Guanidinobutanamide amidohydrolase, EC 3.5.1.4
   H2O + 4-Guanidinobutanamide => NH3 + 4-Guanidinobutanoate  (cytosol)
   Genes: 1590_._185_._peg_._343

17. carbamoyl-phosphate:N2-acetyl-L-ornithine carbamoyltransferase, EC 2.1.3.9
   Carbamoylphosphate + N-Acetylornithine => Phosphate + H+ + N-Acetyl-L-citrulline  (cytosol)
   Genes: 1590_._185_._peg_._837

18. 4-Aminobutyraldehyde:NAD+ oxidoreductase, EC 1.2.1.3
   H2O + NADP + 4-Aminobutanal => NADPH + 2 H+ + GABA  (cytosol)
   Genes: 1590_._185_._peg_._41

19. 4-aminobutanal:NAD+ 1-oxidoreductase, EC 1.2.1.-, 1.2.1.19, 1.2.1.3
   H2O + NAD + 4-Aminobutanal => NADH + 2 H+ + GABA  (cytosol)
   Genes: 1590_._185_._peg_._41 or 1590_._185_._peg_._2109

20. rxn05126, EC 1.2.1.-
   H2O + NAD + gamma-glutamyl-gamma-butyraldehyde => NADH + 2 H+ + gamma-Glutamyl-GABA  (cytosol)
   Genes: 1590_._185_._peg_._2109

Subsystem: Arginine and proline metabolism